Oscillatoria-nigro-viridis (paromita98/RECONSTRUCTION-OF-GENOME-SCALE-METABOLIC-MODEL): pinoresinol degradation
Organism: an organism or community that the file does not name
5 reactions and 3 genes.

1. 3-oxoadipate:NAD+ oxidoreductase, EC 1.3.1.32
   H+ + NADH + Maleylacetate → NAD + 3-Oxoadipate  (cytosol)
   Genes: NC_019729_1_153372_151996 or NC_019729_1_3263747_3262245 or NC_019729_1_976264_977718
   KEGG R02988; MetaNetX MNXR107871

2. 3-oxoadipate:NADP+ oxidoreductase, EC 1.3.1.32
   H+ + NADPH + Maleylacetate → NADP + 3-Oxoadipate  (cytosol)
   Genes: NC_019729_1_153372_151996 or NC_019729_1_3263747_3262245 or NC_019729_1_976264_977718
   KEGG R02989; MetaNetX MNXR107872

3. vanillin:NAD oxidoreductase, EC 1.2.1.67
   H2O + NAD + Vanillin → 2 H+ + NADH + Vanillate  (cytosol)
   KEGG R05699; MetaNetX MNXR105208

4. Vanillin: NAD oxidoreductase (34dhbald), EC 1.2.1.67
   H2O + NAD + Protocatechualdehyde ⇌ H+ + NADH + Protocatechuate  (cytosol)

5. maleylacetate reductase, EC 1.3.1.32
   H+ + NADH + 5-Methylmaleylacetate → NAD + 2-Methyl-3-oxoadipate  (cytosol)
   Genes: NC_019729_1_153372_151996 or NC_019729_1_3263747_3262245 or NC_019729_1_976264_977718